# Galactose Metabolism (SMP0407832)

Organism: Selenomonas ruminantium AC2024
Category: Metabolite Pathway / Metabolic
Propagated by homology from SMP0000841

## Description
Galactose can be synthesized through two pathways: melibiose degradation involving an alpha galactosidase and lactose degradation involving a beta galactosidase. Melibiose is first transported inside the cell through the melibiose:Li+/Na+/H+ symporter. Once inside the cell, melibiose is degraded through alpha galactosidase into an alpha-D-galactose and a beta-D-glucose. The beta-D-glucose is phosphorylated by a glucokinase to produce a beta-D-glucose-6-phosphate which can spontaneously be turned into a alpha D glucose 6 phosphate. This alpha D-glucose-6-phosphate is metabolized into a glucose -1-phosphate through a phosphoglucomutase-1. The glucose -1-phosphate is transformed into a uridine diphosphate glucose through UTP--glucose-1-phosphate uridylyltransferase. The product, uridine diphosphate glucose, can undergo a reversible reaction in which it can be turned into uridine diphosphategalactose through an UDP-glucose 4-epimerase. Galactose can also be produced by lactose degradation involving a lactose permease to uptake lactose from the environment and a beta-galactosidase to turn lactose into Beta-D-galactose. Beta-D-galactose can also be uptaken from the environment through a galactose proton symporter. Galactose is degraded through the following process: Beta-D-galactose is introduced into the cytoplasm through a galactose proton symporter, or it can be synthesized from an alpha lactose that is introduced into the cytoplasm through a lactose permease. Alpha lactose interacts with water through a beta-galactosidase resulting in a beta-D-glucose and beta-D-galactose. Beta-D-galactose is isomerized into D-galactose. D-Galactose undergoes phosphorylation through a galactokinase, hence producing galactose 1 phosphate. On the other side of the pathway, a gluose-1-phosphate (product of the interaction of alpha-D-glucose 6-phosphate with a phosphoglucomutase resulting in a alpha-D-glucose-1-phosphate, an isomer of Glucose 1-phosphate, or an isomer of Beta-D-glucose 1-phosphate) interacts with UTP and a hydrogen ion in order to produce a uridine diphosphate glucose. This is followed by the interaction of galactose-1-phosphate with an established amount of uridine diphosphate glucose through a galactose-1-phosphate uridylyltransferase, which in turn output a glucose-1-phosphate and a uridine diphosphate galactose. The glucose -1-phosphate is transformed into a uridine diphosphate glucose through UTP--glucose-1-phosphate uridylyltransferase. The product, uridine diphosphate glucose, can undergo a reversible reaction in which it can be turned into uridine diphosphategalactose through an UDP-glucose 4-epimerase, and so the cycle can keep going as long as more lactose or galactose is imported into the cell